One subsystem of Faecimonas_gallistercoris_corn_gapFilled_adapted (ParkinsonLab/Chicken_microbiome), a genome-scale metabolic model of an organism or community that the file does not name: 6 reactions and 1 gene.

1. 4-hydroxybenzaldehyde:NAD+ oxidoreductase, EC 1.2.1.28
   H2O + NAD + p-Hydroxybenzaldehyde <=> 2 H+ + NADH + 4-Hydroxybenzoate  (cytosol)

2. Benzaldehyde:NAD+ oxidoreductase, EC 1.2.1.28
   H2O + NAD + Benzaldehyde <=> 2 H+ + NADH + Benzoate  (cytosol)
   Genes: k141_318_11083_9659

3. p-Methylbenzaldehyde:NADP+ oxidoreductase, EC 1.2.1.28
   H2O + NADP + p-Tolualdehyde <=> 2 H+ + NADPH + Toluate  (cytosol)

4. rxn03934, EC 1.2.1.28
   H2O + NADP + o-Tolualdehyde <=> 2 H+ + NADPH + o-Toluate  (cytosol)

5. rxn03935, EC 1.2.1.28
   H2O + NADP + m-Tolualdehyde <=> 2 H+ + NADPH + m-toluate  (cytosol)

6. 3-hydroxybenzaldehyde:NAD+ oxidoreductase, EC 1.2.1.28
   H2O + NAD + 3-Hydroxybenzaldehyde <=> 2 H+ + NADH + 3-Hydroxybenzoate  (cytosol)

Subsystem: toluene degradation to benzoate